Oscillatoria-nigro-viridis (paromita98/RECONSTRUCTION-OF-GENOME-SCALE-METABOLIC-MODEL): propanoyl-CoA degradation II
Organism: an organism or community that the file does not name
15 reactions and 1 gene.

- 3-Hydroxypropanoyl-CoA ⇌ H2O + Acrylyl-CoA in the cytosol. 3-Hydroxypropionyl-CoA hydro-lyase (EC 4.2.1.116), no gene assigned.
- H2O + 3-Hydroxypropanoyl-CoA → 2 H+ + CoA + Hydracrylic acid in the cytosol. rxn02260 (EC 3.1.2.4), encoded by NC_019729_1_7451103_7451900.
- NAD + Hydracrylic acid ⇌ H+ + NADH + 3-Oxopropanoate in the cytosol. 3-hydroxypropanoate:NAD+ oxidoreductase (EC 1.1.1.59), no gene assigned.
- NAD + CoA + 3-Oxopropanoate → CO2 + NADH + Acetyl-CoA in the cytosol. 3-Oxopropanoate:NAD+ oxidoreductase (decarboxylating, CoA-acetylating) (EC 1.2.1.18), no gene assigned.
- NADP + CoA + 3-Oxopropanoate → CO2 + NADPH + Acetyl-CoA in the cytosol. 3-Oxopropanoate:NADP+ oxidoreductase (decarboxylating, CoA-acetylating) (EC 1.2.1.18), no gene assigned.
- NADP + CoA + 3-Oxopropanoate ⇌ H+ + NADPH + Malonyl-CoA in the cytosol. 3-oxopropanoate:NADP+ oxidoreductase (CoA-malonylating) (EC 1.2.1.18), no gene assigned.
- H2O + 3-Hydroxypropanoyl-CoA → 2 H+ + CoA + Hydracrylic acid in the cytosol. rxn02261 (EC 3.1.2.4), encoded by NC_019729_1_7451103_7451900.
- H2O + 3-Hydroxyisobutyryl-CoA → 2 H+ + CoA + 3-Hydroxyisobutyrate in the cytosol. 3-Hydroxy-2-methylpropanoyl-CoA hydrolase (EC 3.1.2.4), encoded by NC_019729_1_7451103_7451900.
- H2O + (S)-3-Hydroxyisobutyryl-CoA → H+ + CoA + 3-Hydroxyisobutyrate in the cytosol. (S)-3-Hydroxyisobutyryl-CoA hydrolase (EC 3.1.2.4), encoded by NC_019729_1_7451103_7451900.
- H+ + O2 + strcoa → H2O2 + (2E)-Octadecenoyl-CoA in the cytosol. acyl-CoA oxidase (octadecanoyl-CoA), peroxisomal (EC 1.3.3.6), no gene assigned.
- O2 + Palmitoyl-CoA → H2O2 + (2E)-Hexadecenoyl-CoA in the cytosol. acyl-CoA oxidase (hexadecanoyl-CoA), peroxisomal (EC 1.3.3.6), no gene assigned.
- O2 + Myristoyl-CoA → H2O2 + (2E)-Tetradecenoyl-CoA in the cytosol. acyl-CoA oxidase (EC 1.3.3.6), no gene assigned.
- O2 + Lauroyl-CoA → H2O2 + (2E)-Dodecenoyl-CoA in the cytosol. acyl-CoA oxidase (dodecanoyl-CoA), peroxisomal (EC 1.3.3.6), no gene assigned.
- O2 + Decanoyl-CoA → H2O2 + (2E)-Decenoyl-CoA in the cytosol. acyl-CoA oxidase (decanoyl-CoA), peroxisomal (EC 1.3.3.6), no gene assigned.
- H2O + 3-Hydroxyisobutyryl-CoA → 2 H+ + CoA + (2R)-3-hydroxy-2-methylpropanoate in the cytosol. 3-Hydroxy-2-methylpropanoyl-CoA hydrolase (EC 3.1.2.4), encoded by NC_019729_1_7451103_7451900.